Cardiolipin Biosynthesis CL(16:0/18:1(9Z)/18:1(11Z)/18:2(9Z,12Z)) (SMP0027224, PW028101)

Organism: Homo sapiens
Category: Metabolic

Summary:
Cardiolipin (CL) is an important component of the inner mitochondrial membrane where it constitutes about 20% of the total lipid composition. It is essential for the optimal function of numerous enzymes that are involved in mitochondrial energy metabolism. (Wikipedia) Cardiolipin biosynthesis occurs mainly in the mitochondria, but there also exists an alternative synthesis route for CDP-diacylglycerol that takes place in the endoplasmic reticulum. This second route may supplement this pathway. All membrane-localized enzymes are coloured dark green in the image. First, dihydroxyacetone phosphate (or glycerone phosphate) from glycolysis is used by the cytosolic enzyme glycerol-3-phosphate dehydrogenase [NAD(+)] to synthesize sn-glycerol 3-phosphate. Second, the mitochondrial outer membrane enzyme glycerol-3-phosphate acyltransferase esterifies an acyl-group to the sn-1 position of sn-glycerol 3-phosphate to form 1-acyl-sn-glycerol 3-phosphate (lysophosphatidic acid or LPA). Third, the enzyme 1-acyl-sn-glycerol-3-phosphate acyltransferase converts LPA into phosphatidic acid (PA or 1,2-diacyl-sn-glycerol 3-phosphate) by esterifying an acyl-group to the sn-2 position of the glycerol backbone. PA is then transferred to the inner mitochondrial membrane to continue cardiolipin synthesis. Fourth, magnesium-dependent phosphatidate cytidylyltransferase catalyzes the conversion of PA into CDP-diacylglycerol. Fifth, CDP-diacylglycerol--glycerol-3-phosphate 3-phosphatidyltransferase synthesizes phosphatidylglycerophosphate (PGP). Sixth, phosphatidylglycerophosphatase and protein-tyrosine phosphatase dephosphorylates PGP to form phosphatidylglycerol (PG). Last, cardiolipin synthase catalyzes the synthesis of cardiolipin by transferring a phosphatidyl group from a second CDP-diacylglycerol to PG. It requires a divalent metal cation cofactor.

Proteins:
Phosphatidate cytidylyltransferase 2 (CDS2, O95674); Cardiolipin synthase (CRLS1, Q9UJA2); CDP-diacylglycerol--glycerol-3-phosphate 3-phosphatidyltransferase, mitochondrial (PGS1, Q32NB8); Glycerol-3-phosphate acyltransferase 1, mitochondrial (GPAM, Q9HCL2); Glycerol-3-phosphate dehydrogenase [NAD(+)], cytoplasmic (GPD1, P21695); Phosphatidylglycerophosphatase and protein-tyrosine phosphatase 1 (PTPMT1, Q8WUK0); 1-acyl-sn-glycerol-3-phosphate acyltransferase epsilon (AGPAT5, Q9NUQ2)

Metabolites:
CDP-DG(16:0/18:1(9Z)); CDP-DG(18:1(11Z)/18:2(9Z,12Z)); CL(16:0/18:1(9Z)/18:1(11Z)/18:2(9Z,12Z)); Coenzyme A; Cytidine monophosphate; Cytidine triphosphate; Dihydroxyacetone phosphate; Glycerol 3-phosphate; Hydrogen Ion; LPA(16:0/0:0); NAD; NADH; Oleoyl-CoA; PA(16:0/18:1(9Z)); PG(16:0/18:1(9Z)); PGP(16:0/18:1(9Z)); Palmityl-CoA; Phosphate; Pyrophosphate; Water

Reactions and transport:
1. NADH + Dihydroxyacetone phosphate + Hydrogen Ion => NAD + Glycerol 3-phosphate; catalysed by Glycerol-3-phosphate dehydrogenase [NAD(+)], cytoplasmic (GPD1)
2. Palmityl-CoA + Glycerol 3-phosphate => Coenzyme A + LPA(16:0/0:0); catalysed by Glycerol-3-phosphate acyltransferase 1, mitochondrial (GPAM)
3. Oleoyl-CoA + LPA(16:0/0:0) => Coenzyme A + PA(16:0/18:1(9Z)); catalysed by 1-acyl-sn-glycerol-3-phosphate acyltransferase epsilon (AGPAT5)
4. PA(16:0/18:1(9Z)) + Cytidine triphosphate => CDP-DG(16:0/18:1(9Z)) + Pyrophosphate; catalysed by Phosphatidate cytidylyltransferase 2 (CDS2); EC 2.7.7.41
5. CDP-DG(16:0/18:1(9Z)) + Glycerol 3-phosphate => Cytidine monophosphate + PGP(16:0/18:1(9Z)); catalysed by CDP-diacylglycerol--glycerol-3-phosphate 3-phosphatidyltransferase, mitochondrial (PGS1); EC 2.7.8.5
6. Water + PGP(16:0/18:1(9Z)) => PG(16:0/18:1(9Z)) + Phosphate; catalysed by Phosphatidylglycerophosphatase and protein-tyrosine phosphatase 1 (PTPMT1)
7. PG(16:0/18:1(9Z)) + CDP-DG(18:1(11Z)/18:2(9Z,12Z)) => CL(16:0/18:1(9Z)/18:1(11Z)/18:2(9Z,12Z)) + Cytidine monophosphate; catalysed by Cardiolipin synthase (CRLS1)

Linked pathways:
Glycolysis via Dihydroxyacetone phosphate

References:
PMID 16678169, PMID 21173190, PMID 22409430, PMID 18238778, PMID 16460752, PMID 24549054, PMID 7772607, PMID 14702039, PMID 17974005